1768.39 (emmamglass/ProbioticsAndWomensHealth): Steroid degradation
Organism: Mycobacterium kansasii
7 reactions and 21 genes.
The model file names no subsystems; reactions are grouped by the subsystem or pathway that their identifiers have in BiGG, VMH, KEGG or MetaCyc, so a group may be only a fragment of its pathway.
Gene identifiers with a prefix, such as msal:DSM43276_00265, appear to be sequence matches in KEGG and can belong to other species.

reaction | equation | compartment | EC | gene rule | PMID
3-Hydroxy-9,10-Secoandrosta-1,3,5(10)-Triene-9,17-Dione,Fmnh2:Oxygen Oxidoreductase | 3-HSA + O2 + FMNH2 => 3,4-Dihydroxy-9,10-secoandrosta-1,3,5(10)-triene-9,17-dione + H2O + FMN | cytosol | 1.14.14.12 | msal:DSM43276_00265 or mgo:AFA91_20495 or mkn:MKAN_12130 or mkn:MKAN_03885 or ssyi:EKG83_18725 or mkn:MKAN_12115 | -
3,4-Dihydroxy-9,10-Secoandrosta-1,3,5(10)-Triene-9,17-Dione:Oxygen 4,5-Oxidoreductase (Decyclizing) | 3,4-Dihydroxy-9,10-secoandrosta-1,3,5(10)-triene-9,17-dione + O2 => 3-Hydroxy-5,9,17-trioxo-4,5:9,10-disecoandrosta-1(10),2-dien-4-oate + H+ | cytosol | 1.13.11.25 | mdx:BTO20_04385 or mkn:MKAN_12120 | -
4,5:9,10-Diseco-3-Hydroxy-5,9,17-Trioxoandrosta-1(10),2-Diene-4-Oate Hydrolase ( (2Z,4Z)-2-Hydroxyhexa-2,4-Dienoate-Forming) | H2O + 3-Hydroxy-5,9,17-trioxo-4,5:9,10-disecoandrosta-1(10),2-dien-4-oate => 3-[(3aS,4S,7aS)-7a-methyl-1,5-dioxo-octahydro-1H-inden-4-yl]propanoate + (2Z,4Z)-2-hydroxyhexa-2,4-dienoate + H+ | cytosol | 3.7.1.17 | mkn:MKAN_12125 or mft:XA26_21680 | -
Androsta-1,4-Diene-3,17-Dione,Nadh:Oxygen Oxidoreductase (9Alpha-Hydroxylating) | 1,4-Androstadiene-3,17-dione + NADH + O2 + H+ => 9alpha-Hydroxyandrosta-1,4-diene-3,17-dione + H2O + NAD | cytosol | 1.14.13.142 | mkn:MKAN_12135 or mxe:MYXE_09820 or mpa:MAP_2377 or mkn:MKAN_11805 or mkn:MKAN_24985 | -
5-androstene-3,17-dione delta5-delta4-isomerase | 5-Androstene-3,17-dione <=> Androstenedione | cytosol | 5.3.3.1 | mkn:MKAN_11300 or mkn:MKAN_08100 or myn:MyAD_23730 or mmi:MMAR_5010 | -
Cholesterol:Nad+ 3-Oxidoreductase | NAD + Cholesterol <=> Cholestenone + NADH + H+ | cytosol | 1.1.1.145, 5.3.3.1 | mkn:MKAN_07985 | -
Cholesterol:oxygen oxidoreductase | O2 + Cholesterol => Cholestenone + H2O2 | cytosol | 1.1.3.6 | mkn:MKAN_20310 | -

Genes: msal:DSM43276_00265, mgo:AFA91_20495, mkn:MKAN_12130, mkn:MKAN_03885, ssyi:EKG83_18725, mkn:MKAN_12115, mkn:MKAN_12135, mxe:MYXE_09820, mpa:MAP_2377, mkn:MKAN_11805, mkn:MKAN_24985, mkn:MKAN_11300, mkn:MKAN_08100, myn:MyAD_23730, mmi:MMAR_5010, mkn:MKAN_07985, mdx:BTO20_04385, mkn:MKAN_12120, mkn:MKAN_12125, mft:XA26_21680, mkn:MKAN_20310